Pathway: Viral life cycle - HIV-1 - Nocardioides sp. L-11A
KEGG pathway nocd03250
Organism: Nocardioides sp. L-11A (Prokaryotes > Bacteria > Actinomycetota > Nocardioides)
Derived from the reference map by orthology, which does not show that the pathway is active here.
Class: Genetic Information Processing > Information processing in viruses

[Genes]
* QJ852_00245: peptidylprolyl isomerase [K03767; EC 5.2.1.8]
